bin25_SPAdes_re-assembly_contigs.fa_assembly.RAST.mdl (vicru93/Community-scale-metabolic-modelling-in-AD): Reactions with no subsystem (part 1 of 2)
Organism: an organism or community that the file does not name
123 reactions and 182 genes.

1. FACOAL160(ISO) (rxn05250_c0), EC 6.2.1.3
   ATP + CoA + fa6 => PPi + AMP + fa6coa  (cytosol)
   Genes: bin25_SPAdes_re-assembly_contigs.fa_assembly.RAST.CDS.1292 and bin25_SPAdes_re-assembly_contigs.fa_assembly.RAST.CDS.913_mRNA and bin25_SPAdes_re-assembly_contigs.fa_assembly.RAST.CDS.913 and bin25_SPAdes_re-assembly_contigs.fa_assembly.RAST.CDS.1292_mRNA

2. isohexadecanoyl-1-acylglycerol-3-phosphate O-acyltransferase (rxn10219_c0), EC 2.3.1.51
   fa6coa + 1-isohexadecanoyl-sn-glycerol 3-phosphate => CoA + H+ + 1,2-diisohexadecanoyl-sn-glycerol 3-phosphate  (cytosol)
   Genes: bin25_SPAdes_re-assembly_contigs.fa_assembly.RAST.CDS.832

3. isohexadecanoyl-phosphatidate cytidylyltransferase (rxn10225_c0), EC 2.7.7.41
   CTP + 1,2-diisohexadecanoyl-sn-glycerol 3-phosphate => PPi + H+ + CDP-1,2-diisohexadecanoylglycerol  (cytosol)
   Genes: bin25_SPAdes_re-assembly_contigs.fa_assembly.RAST.CDS.982 and bin25_SPAdes_re-assembly_contigs.fa_assembly.RAST.CDS.982_mRNA

4. isohexadecanoyl-CDPdiacylglycerol-serine O-phosphatidyltransferase (rxn10231_c0), EC 2.7.8.8
   L-Serine + CDP-1,2-diisohexadecanoylglycerol => CMP + 2 H+ + Diisohexadecanoylphosphatidylserine  (cytosol)
   Genes: bin25_SPAdes_re-assembly_contigs.fa_assembly.RAST.CDS.812_mRNA and bin25_SPAdes_re-assembly_contigs.fa_assembly.RAST.CDS.812

5. isohexadecanoyl-phosphatidylserine decarboxylase (rxn10237_c0), EC 4.1.1.65
   2 H+ + Diisohexadecanoylphosphatidylserine => CO2 + Diisohexadecanoylphosphatidylethanolamine  (cytosol)
   Genes: bin25_SPAdes_re-assembly_contigs.fa_assembly.RAST.CDS.813 and bin25_SPAdes_re-assembly_contigs.fa_assembly.RAST.CDS.813_mRNA

6. isohexadecanoyl-CDPdiacylglycerol:sn-glycerol-3-phosphate 3-phosphatidyltransferase (rxn10264_c0), EC 2.7.8.5
   Glycerol-3-phosphate + CDP-1,2-diisohexadecanoylglycerol <=> CMP + Diisohexadecanoylphosphatidylglycerophosphate  (cytosol)
   Genes: bin25_SPAdes_re-assembly_contigs.fa_assembly.RAST.CDS.984_mRNA and bin25_SPAdes_re-assembly_contigs.fa_assembly.RAST.CDS.984

7. [Acyl-carrier-protein] acetyltransferase (rxn05457_c0)
   CoA + Myristoyl-ACP <=> Myristoyl-CoA + ACP  (cytosol)
   Genes: bin25_SPAdes_re-assembly_contigs.fa_assembly.RAST.CDS.2018 and bin25_SPAdes_re-assembly_contigs.fa_assembly.RAST.CDS.2628 and bin25_SPAdes_re-assembly_contigs.fa_assembly.RAST.CDS.236 and bin25_SPAdes_re-assembly_contigs.fa_assembly.RAST.CDS.2628_mRNA and bin25_SPAdes_re-assembly_contigs.fa_assembly.RAST.CDS.236_mRNA and bin25_SPAdes_re-assembly_contigs.fa_assembly.RAST.CDS.2018_mRNA

8. myristoyl-1-acylglycerol-3-phosphate O-acyltransferase (rxn10212_c0), EC 2.3.1.51
   H+ + Myristoyl-CoA + 1-tetradecanoyl-sn-glycerol 3-phosphate => CoA + 1,2-ditetradecanoyl-sn-glycerol 3-phosphate  (cytosol)
   Genes: bin25_SPAdes_re-assembly_contigs.fa_assembly.RAST.CDS.832

9. GramNegativeBiomass (bio1_biomass)
   0.0121667 DNA + 0.544167 Protein + 0.191167 mRNA + 0.00160004 CoA + 0.00160004 ACP + 0.00160004 NAD + 0.00160004 NADP + 0.00160004 K+ + 0.00160004 Mg + 0.00160004 fe3 + 0.00160004 Ca2+ + 0.00160004 Cl- + 0.00160004 Co2+ + 0.00160004 Cu2+ + 0.00160004 FAD + 0.00160004 Fe2+ + 0.00160004 Mn2+ + 0.00160004 Sulfate + 0.00160004 Zn2+ + 0.00160004 Pyridoxal phosphate + 0.00160004 Riboflavin + 0.00160004 S-Adenosyl-L-methionine + 0.00160004 10-Formyltetrahydrofolate + 0.00160004 Tetrahydrofolate + 0.00160004 5-Methyltetrahydrofolate + 0.00160004 GSH + 0.00160004 Heme + 0.00160004 Siroheme + 0.00160004 Spermidine + 0.00160004 Putrescine + 0.00160004 TPP + 0.00160004 Ubiquinone-8 + 0.00160004 2-Demethylmenaquinone 8 + 0.00160004 Menaquinone 8 + 0.00160004 Calomide + 0.0248035 Stearoylcardiolipin (B. subtilis) + 0.0248035 Phosphatidylglycerol dioctadecanoyl + 0.0248035 phosphatidylethanolamine dioctadecanoyl + 0.0320793 Lauroyl-KDO2-lipid IV(A) + 0.0320793 Bactoprenyl diphosphate + 0.0320793 Peptidoglycan polymer (n subunits) + 40 ATP + 40 H2O => 0.00160004 apo-ACP + 39.9984 Phosphate + 0.00160004 Dimethylbenzimidazole + 0.00160004 Cobinamide + 0.0320793 Peptidoglycan polymer (n-1 subunits) + 40 ADP + 40 H+ + Biomass  (cytosol)

10. Peptidoglycan subunit synthesis (rxn10199_c0)
   Undecaprenyl-diphospho-N-acetylmuramoyl--N-acetylglucosamine-L-ala-D-glu-meso-2-6-diaminopimeloyl-D-ala-D-ala + Peptidoglycan polymer (n-1 subunits) <=> Bactoprenyl diphosphate + Peptidoglycan polymer (n subunits)  (cytosol)
   Genes: bin25_SPAdes_re-assembly_contigs.fa_assembly.RAST.CDS.2639 and bin25_SPAdes_re-assembly_contigs.fa_assembly.RAST.CDS.742

11. rxn12008 (rxn12008_c0), EC 2.5.1.-
   Isopentenyldiphosphate + all-trans-Heptaprenyl diphosphate => PPi + H+ + Farnesylfarnesylgeraniol  (cytosol)
   Genes: bin25_SPAdes_re-assembly_contigs.fa_assembly.RAST.CDS.1489

12. Methyltransferase (rxn11944_c0), EC 2.1.1.-
   S-Adenosyl-L-methionine + Tetrahydropteroyltri-L-glutamate => S-Adenosyl-homocysteine + H+ + 5-Methyltetrahydropteroyltri-L-glutamate  (cytosol)
   Genes: bin25_SPAdes_re-assembly_contigs.fa_assembly.RAST.CDS.1713 and bin25_SPAdes_re-assembly_contigs.fa_assembly.RAST.CDS.1713_mRNA

13. anteisoheptadecanoyl-Diacylglycerol kinase (rxn10254_c0), EC 2.7.1.107
   ATP + 1,2-Dianteisoheptadecanoyl-sn-glycerol <=> ADP + 1,2-dianteisoheptadecanoyl-sn-glycerol 3-phosphate  (cytosol)
   Genes: bin25_SPAdes_re-assembly_contigs.fa_assembly.RAST.CDS.472 and bin25_SPAdes_re-assembly_contigs.fa_assembly.RAST.CDS.472_mRNA

14. anteisoheptadecanoyl-phosphatidate cytidylyltransferase (rxn10221_c0), EC 2.7.7.41
   CTP + 1,2-dianteisoheptadecanoyl-sn-glycerol 3-phosphate => PPi + H+ + CDP-1,2-dianteisoheptadecanoylglycerol  (cytosol)
   Genes: bin25_SPAdes_re-assembly_contigs.fa_assembly.RAST.CDS.982 and bin25_SPAdes_re-assembly_contigs.fa_assembly.RAST.CDS.982_mRNA

15. anteisoheptadecanoyl-CDPdiacylglycerol-serine O-phosphatidyltransferase (rxn10227_c0), EC 2.7.8.8
   L-Serine + CDP-1,2-dianteisoheptadecanoylglycerol => CMP + 2 H+ + Dianteisoheptadecanoylphosphatidylserine  (cytosol)
   Genes: bin25_SPAdes_re-assembly_contigs.fa_assembly.RAST.CDS.812_mRNA and bin25_SPAdes_re-assembly_contigs.fa_assembly.RAST.CDS.812

16. anteisoheptadecanoyl-phosphatidylserine decarboxylase (rxn10233_c0), EC 4.1.1.65
   2 H+ + Dianteisoheptadecanoylphosphatidylserine => CO2 + Dianteisoheptadecanoylphosphatidylethanolamine  (cytosol)
   Genes: bin25_SPAdes_re-assembly_contigs.fa_assembly.RAST.CDS.813 and bin25_SPAdes_re-assembly_contigs.fa_assembly.RAST.CDS.813_mRNA

17. anteisoheptadecanoyl-CDPdiacylglycerol:sn-glycerol-3-phosphate 3-phosphatidyltransferase (rxn10260_c0), EC 2.7.8.5
   Glycerol-3-phosphate + CDP-1,2-dianteisoheptadecanoylglycerol <=> CMP + Dianteisoheptadecanoylphosphatidylglycerophosphate  (cytosol)
   Genes: bin25_SPAdes_re-assembly_contigs.fa_assembly.RAST.CDS.984_mRNA and bin25_SPAdes_re-assembly_contigs.fa_assembly.RAST.CDS.984

18. Gly-Phe aminopeptidase (rxn12846_c0), EC 3.4.11.2
   H2O + Gly-Phe <=> Glycine + L-Phenylalanine  (cytosol)
   Genes: bin25_SPAdes_re-assembly_contigs.fa_assembly.RAST.CDS.1581 and bin25_SPAdes_re-assembly_contigs.fa_assembly.RAST.CDS.1581_mRNA

19. aminopeptidase (rxn12641_c0), EC 3.4.13.18
   H2O + L-alanylglycine <=> Glycine + L-Alanine  (cytosol)
   Genes: bin25_SPAdes_re-assembly_contigs.fa_assembly.RAST.CDS.1581 and bin25_SPAdes_re-assembly_contigs.fa_assembly.RAST.CDS.1581_mRNA

20. Gly-Try aminopeptidase (rxn12847_c0), EC 3.4.11.2
   H2O + Gly-Tyr <=> Glycine + L-Tyrosine  (cytosol)
   Genes: bin25_SPAdes_re-assembly_contigs.fa_assembly.RAST.CDS.1581 and bin25_SPAdes_re-assembly_contigs.fa_assembly.RAST.CDS.1581_mRNA

21. aminopeptidase (rxn12646_c0), EC 3.4.13.18
   H2O + Gly-Gln <=> Glycine + L-Glutamine  (cytosol)
   Genes: bin25_SPAdes_re-assembly_contigs.fa_assembly.RAST.CDS.1581 and bin25_SPAdes_re-assembly_contigs.fa_assembly.RAST.CDS.1581_mRNA

22. Gly-Cys aminopeptidase (rxn12844_c0), EC 3.4.11.2
   H2O + Gly-Cys <=> Glycine + L-Cysteine  (cytosol)
   Genes: bin25_SPAdes_re-assembly_contigs.fa_assembly.RAST.CDS.1581 and bin25_SPAdes_re-assembly_contigs.fa_assembly.RAST.CDS.1581_mRNA

23. Protein synthesis (B. subtilis) (rxn05296_c0)
   0.388589 L-Glutamate + 27.685 H2O + 35.595 ATP + 0.904338 Glycine + 0.759012 L-Alanine + 0.506271 L-Lysine + 0.356206 L-Aspartate + 0.437557 L-Arginine + 0.388589 L-Glutamine + 0.318295 L-Serine + 0.226677 L-Methionine + 0.0837204 L-Tryptophan + 0.274066 L-Phenylalanine + 0.21404 L-Tyrosine + 0.135058 L-Cysteine + 0.665814 L-Leucine + 0.140587 L-Histidine + 0.326983 L-Proline + 0.356206 L-Asparagine + 0.624744 L-Valine + 0.374372 L-Threonine + 0.428869 L-Isoleucine => Protein + 35.595 ADP + 35.595 Phosphate + 35.595 H+  (cytosol)
   Genes: bin25_SPAdes_re-assembly_contigs.fa_assembly.RAST.CDS.2555_mRNA and bin25_SPAdes_re-assembly_contigs.fa_assembly.RAST.CDS.2240 and bin25_SPAdes_re-assembly_contigs.fa_assembly.RAST.CDS.2511_mRNA and bin25_SPAdes_re-assembly_contigs.fa_assembly.RAST.CDS.1348_mRNA and bin25_SPAdes_re-assembly_contigs.fa_assembly.RAST.CDS.45 and bin25_SPAdes_re-assembly_contigs.fa_assembly.RAST.CDS.2240_mRNA and bin25_SPAdes_re-assembly_contigs.fa_assembly.RAST.CDS.1863 and bin25_SPAdes_re-assembly_contigs.fa_assembly.RAST.CDS.2555 and bin25_SPAdes_re-assembly_contigs.fa_assembly.RAST.CDS.2146 and bin25_SPAdes_re-assembly_contigs.fa_assembly.RAST.CDS.2146_mRNA and bin25_SPAdes_re-assembly_contigs.fa_assembly.RAST.CDS.1314 and bin25_SPAdes_re-assembly_contigs.fa_assembly.RAST.CDS.1575 and bin25_SPAdes_re-assembly_contigs.fa_assembly.RAST.CDS.2415_mRNA and bin25_SPAdes_re-assembly_contigs.fa_assembly.RAST.CDS.2163 and bin25_SPAdes_re-assembly_contigs.fa_assembly.RAST.CDS.2202 and bin25_SPAdes_re-assembly_contigs.fa_assembly.RAST.CDS.948_mRNA and bin25_SPAdes_re-assembly_contigs.fa_assembly.RAST.CDS.2645 and bin25_SPAdes_re-assembly_contigs.fa_assembly.RAST.CDS.2299 and bin25_SPAdes_re-assembly_contigs.fa_assembly.RAST.CDS.2613_mRNA and bin25_SPAdes_re-assembly_contigs.fa_assembly.RAST.CDS.1138 and bin25_SPAdes_re-assembly_contigs.fa_assembly.RAST.CDS.2298_mRNA and bin25_SPAdes_re-assembly_contigs.fa_assembly.RAST.CDS.3054 and bin25_SPAdes_re-assembly_contigs.fa_assembly.RAST.CDS.2983_mRNA and bin25_SPAdes_re-assembly_contigs.fa_assembly.RAST.CDS.45_mRNA and bin25_SPAdes_re-assembly_contigs.fa_assembly.RAST.CDS.2415 and bin25_SPAdes_re-assembly_contigs.fa_assembly.RAST.CDS.2831 and bin25_SPAdes_re-assembly_contigs.fa_assembly.RAST.CDS.1945 and bin25_SPAdes_re-assembly_contigs.fa_assembly.RAST.CDS.2104_mRNA and bin25_SPAdes_re-assembly_contigs.fa_assembly.RAST.CDS.1643_mRNA and bin25_SPAdes_re-assembly_contigs.fa_assembly.RAST.CDS.1864_mRNA and bin25_SPAdes_re-assembly_contigs.fa_assembly.RAST.CDS.904 and bin25_SPAdes_re-assembly_contigs.fa_assembly.RAST.CDS.279 and bin25_SPAdes_re-assembly_contigs.fa_assembly.RAST.CDS.1864 and bin25_SPAdes_re-assembly_contigs.fa_assembly.RAST.CDS.2163_mRNA and bin25_SPAdes_re-assembly_contigs.fa_assembly.RAST.CDS.1348 and bin25_SPAdes_re-assembly_contigs.fa_assembly.RAST.CDS.1347_mRNA and bin25_SPAdes_re-assembly_contigs.fa_assembly.RAST.CDS.1643 and bin25_SPAdes_re-assembly_contigs.fa_assembly.RAST.CDS.904_mRNA and bin25_SPAdes_re-assembly_contigs.fa_assembly.RAST.CDS.2372 and bin25_SPAdes_re-assembly_contigs.fa_assembly.RAST.CDS.1544 and bin25_SPAdes_re-assembly_contigs.fa_assembly.RAST.CDS.848_mRNA and bin25_SPAdes_re-assembly_contigs.fa_assembly.RAST.CDS.948 and bin25_SPAdes_re-assembly_contigs.fa_assembly.RAST.CDS.1314_mRNA and bin25_SPAdes_re-assembly_contigs.fa_assembly.RAST.CDS.2645_mRNA and bin25_SPAdes_re-assembly_contigs.fa_assembly.RAST.CDS.2511 and bin25_SPAdes_re-assembly_contigs.fa_assembly.RAST.CDS.2983 and bin25_SPAdes_re-assembly_contigs.fa_assembly.RAST.CDS.1862 and bin25_SPAdes_re-assembly_contigs.fa_assembly.RAST.CDS.3054_mRNA and bin25_SPAdes_re-assembly_contigs.fa_assembly.RAST.CDS.1575_mRNA and bin25_SPAdes_re-assembly_contigs.fa_assembly.RAST.CDS.848 and bin25_SPAdes_re-assembly_contigs.fa_assembly.RAST.CDS.1138_mRNA and bin25_SPAdes_re-assembly_contigs.fa_assembly.RAST.CDS.2299_mRNA and bin25_SPAdes_re-assembly_contigs.fa_assembly.RAST.CDS.1865 and bin25_SPAdes_re-assembly_contigs.fa_assembly.RAST.CDS.1946 and bin25_SPAdes_re-assembly_contigs.fa_assembly.RAST.CDS.1544_mRNA and bin25_SPAdes_re-assembly_contigs.fa_assembly.RAST.CDS.1347 and bin25_SPAdes_re-assembly_contigs.fa_assembly.RAST.CDS.2104 and bin25_SPAdes_re-assembly_contigs.fa_assembly.RAST.CDS.2139 and bin25_SPAdes_re-assembly_contigs.fa_assembly.RAST.CDS.2831_mRNA and bin25_SPAdes_re-assembly_contigs.fa_assembly.RAST.CDS.2741_mRNA and bin25_SPAdes_re-assembly_contigs.fa_assembly.RAST.CDS.1863_mRNA and bin25_SPAdes_re-assembly_contigs.fa_assembly.RAST.CDS.2139_mRNA and bin25_SPAdes_re-assembly_contigs.fa_assembly.RAST.CDS.2613 and bin25_SPAdes_re-assembly_contigs.fa_assembly.RAST.CDS.2298 and bin25_SPAdes_re-assembly_contigs.fa_assembly.RAST.CDS.2741

24. Gly-Leu aminopeptidase (rxn12845_c0), EC 3.4.11.2
   H2O + Gly-Leu <=> Glycine + L-Leucine  (cytosol)
   Genes: bin25_SPAdes_re-assembly_contigs.fa_assembly.RAST.CDS.1581 and bin25_SPAdes_re-assembly_contigs.fa_assembly.RAST.CDS.1581_mRNA

25. aminopeptidase (rxn12635_c0), EC 3.4.13.18
   H2O + Gly-Met <=> Glycine + L-Methionine  (cytosol)
   Genes: bin25_SPAdes_re-assembly_contigs.fa_assembly.RAST.CDS.1581 and bin25_SPAdes_re-assembly_contigs.fa_assembly.RAST.CDS.1581_mRNA

26. methionyl aminopeptidase (rxn12645_c0)
   H2O + gly-asn-L <=> Glycine + L-Asparagine  (cytosol)
   Genes: bin25_SPAdes_re-assembly_contigs.fa_assembly.RAST.CDS.1581 and bin25_SPAdes_re-assembly_contigs.fa_assembly.RAST.CDS.1581_mRNA

27. methionyl aminopeptidase (rxn12636_c0)
   H2O + H+ + met-L-ala-L <=> L-Alanine + L-Methionine  (cytosol)
   Genes: bin25_SPAdes_re-assembly_contigs.fa_assembly.RAST.CDS.1581 and bin25_SPAdes_re-assembly_contigs.fa_assembly.RAST.CDS.1581_mRNA

28. methionyl aminopeptidase (rxn12644_c0)
   H2O + ala-L-Thr-L <=> L-Alanine + L-Threonine  (cytosol)
   Genes: bin25_SPAdes_re-assembly_contigs.fa_assembly.RAST.CDS.1581 and bin25_SPAdes_re-assembly_contigs.fa_assembly.RAST.CDS.1581_mRNA

29. aminopeptidase (rxn12639_c0), EC 3.4.13.18
   H2O + Ala-Gln <=> L-Alanine + L-Glutamine  (cytosol)
   Genes: bin25_SPAdes_re-assembly_contigs.fa_assembly.RAST.CDS.1581 and bin25_SPAdes_re-assembly_contigs.fa_assembly.RAST.CDS.1581_mRNA

30. methionyl aminopeptidase (rxn12640_c0)
   H2O + ala-L-glu-L <=> L-Glutamate + L-Alanine  (cytosol)
   Genes: bin25_SPAdes_re-assembly_contigs.fa_assembly.RAST.CDS.1581 and bin25_SPAdes_re-assembly_contigs.fa_assembly.RAST.CDS.1581_mRNA

31. gamma-glutamyltranspeptidase family protein (rxn02792_c0), EC 2.3.2.2
   L-Glutamate + H+ + L-3-Cyanoalanine => H2O + CO2 + gamma-Glutamyl-3-aminopropiononitrile  (cytosol)
   Genes: bin25_SPAdes_re-assembly_contigs.fa_assembly.RAST.CDS.2051 and bin25_SPAdes_re-assembly_contigs.fa_assembly.RAST.CDS.1497

32. aminopeptidase (rxn12633_c0), EC 3.4.13.18
   H2O + ala-L-asp-L <=> L-Alanine + L-Aspartate  (cytosol)
   Genes: bin25_SPAdes_re-assembly_contigs.fa_assembly.RAST.CDS.1581 and bin25_SPAdes_re-assembly_contigs.fa_assembly.RAST.CDS.1581_mRNA

33. aminopeptidase (rxn12642_c0), EC 3.4.13.18
   H2O + Ala-His <=> L-Alanine + L-Histidine  (cytosol)
   Genes: bin25_SPAdes_re-assembly_contigs.fa_assembly.RAST.CDS.1581 and bin25_SPAdes_re-assembly_contigs.fa_assembly.RAST.CDS.1581_mRNA

34. 6-methyl-trans-oct-2-enoyl-ACP:NAD+ oxidoreductase (A-specific) (rxn05434_c0), EC 1.3.1.0
   NADH + H+ + 6-methyl-trans-oct-2-enoyl-ACP => NAD + 6-methyl-octanoyl-ACP  (cytosol)
   Genes: bin25_SPAdes_re-assembly_contigs.fa_assembly.RAST.CDS.355_mRNA and bin25_SPAdes_re-assembly_contigs.fa_assembly.RAST.CDS.355

35. 5-methyl-3-hydroxy-hexanoyl-ACP hydro-lyase (rxn05386_c0), EC 4.2.1.0
   5-methyl-3-hydroxy-hexanoyl-ACP <=> H2O + 5-methyl-trans-hex-2-enoyl-ACP  (cytosol)
   Genes: bin25_SPAdes_re-assembly_contigs.fa_assembly.RAST.CDS.174 and bin25_SPAdes_re-assembly_contigs.fa_assembly.RAST.CDS.174_mRNA and bin25_SPAdes_re-assembly_contigs.fa_assembly.RAST.CDS.239 and bin25_SPAdes_re-assembly_contigs.fa_assembly.RAST.CDS.1329_mRNA and bin25_SPAdes_re-assembly_contigs.fa_assembly.RAST.CDS.239_mRNA and bin25_SPAdes_re-assembly_contigs.fa_assembly.RAST.CDS.1329

36. 5-methyl-trans-hex-2-enoyl-ACP:NAD+ oxidoreductase (A-specific) (rxn05439_c0), EC 1.3.1.0
   NADH + H+ + 5-methyl-trans-hex-2-enoyl-ACP => NAD + 5-methyl-hexanoyl-ACP  (cytosol)
   Genes: bin25_SPAdes_re-assembly_contigs.fa_assembly.RAST.CDS.355_mRNA and bin25_SPAdes_re-assembly_contigs.fa_assembly.RAST.CDS.355

37. 7-methyl-3-hydroxy-octanoyl-ACP hydro-lyase (rxn05390_c0), EC 4.2.1.0
   7-methyl-3-hydroxy-octanoyl-ACP <=> H2O + 7-methyl-trans-oct-2-enoyl-ACP  (cytosol)
   Genes: bin25_SPAdes_re-assembly_contigs.fa_assembly.RAST.CDS.174 and bin25_SPAdes_re-assembly_contigs.fa_assembly.RAST.CDS.174_mRNA and bin25_SPAdes_re-assembly_contigs.fa_assembly.RAST.CDS.239 and bin25_SPAdes_re-assembly_contigs.fa_assembly.RAST.CDS.1329_mRNA and bin25_SPAdes_re-assembly_contigs.fa_assembly.RAST.CDS.239_mRNA and bin25_SPAdes_re-assembly_contigs.fa_assembly.RAST.CDS.1329

38. 7-methyl-trans-oct-2-enoyl-ACP:NAD+ oxidoreductase (A-specific) (rxn05440_c0), EC 1.3.1.0
   NADH + H+ + 7-methyl-trans-oct-2-enoyl-ACP => NAD + 7-methyl-octanoyl-ACP  (cytosol)
   Genes: bin25_SPAdes_re-assembly_contigs.fa_assembly.RAST.CDS.355_mRNA and bin25_SPAdes_re-assembly_contigs.fa_assembly.RAST.CDS.355

39. 12-methyl-trans-tetra-dec-2-enoyl-ACP:NAD+ oxidoreductase (A-specific) (rxn05437_c0), EC 1.3.1.0
   NADH + H+ + 12-methyl-trans-tetra-dec-2-enoyl-ACP => NAD + 12-methyl-tetra-decanoyl-ACP  (cytosol)
   Genes: bin25_SPAdes_re-assembly_contigs.fa_assembly.RAST.CDS.355_mRNA and bin25_SPAdes_re-assembly_contigs.fa_assembly.RAST.CDS.355

40. UTP:pyruvate 2-O-phosphotransferase (rxn00460_c0), EC 2.7.1.40
   Pyruvate + UTP => UDP + Phosphoenolpyruvate + H+  (cytosol)
   Genes: bin25_SPAdes_re-assembly_contigs.fa_assembly.RAST.CDS.3138_mRNA and bin25_SPAdes_re-assembly_contigs.fa_assembly.RAST.CDS.240_mRNA and bin25_SPAdes_re-assembly_contigs.fa_assembly.RAST.CDS.240 and bin25_SPAdes_re-assembly_contigs.fa_assembly.RAST.CDS.3138

41. (S)-Malate:oxygen oxidoreductase (rxn00264_c0), EC 1.1.3.3
   O2 + L-Malate => H2O2 + Oxaloacetate  (cytosol)
   Genes: bin25_SPAdes_re-assembly_contigs.fa_assembly.RAST.CDS.1904 and bin25_SPAdes_re-assembly_contigs.fa_assembly.RAST.CDS.1904_mRNA

42. palmitoyl-lipoteichoic acid synthesis (n=24), linked, N-acetylglucosamine substituted (rxn10307_c0), EC 2.7.8.-
   24 UDP-N-acetylglucosamine + Palmitoyllipoteichoic acid (n=24), linked, unsubstituted <=> 24 UDP + Palmitoyllipoteichoic acid (n=24), linked, N-acetyl-D-glucosamine  (cytosol)
   Genes: bin25_SPAdes_re-assembly_contigs.fa_assembly.RAST.CDS.1381_mRNA and bin25_SPAdes_re-assembly_contigs.fa_assembly.RAST.CDS.1381

43. methionyl aminopeptidase (rxn12638_c0)
   H2O + gly-pro-L => Glycine + L-Proline  (cytosol)
   Genes: bin25_SPAdes_re-assembly_contigs.fa_assembly.RAST.CDS.1581 and bin25_SPAdes_re-assembly_contigs.fa_assembly.RAST.CDS.1581_mRNA

44. FACOAL150(anteiso) (rxn05248_c0), EC 6.2.1.3
   ATP + CoA + fa4 => PPi + AMP + fa4coa  (cytosol)
   Genes: bin25_SPAdes_re-assembly_contigs.fa_assembly.RAST.CDS.1292 and bin25_SPAdes_re-assembly_contigs.fa_assembly.RAST.CDS.913_mRNA and bin25_SPAdes_re-assembly_contigs.fa_assembly.RAST.CDS.913 and bin25_SPAdes_re-assembly_contigs.fa_assembly.RAST.CDS.1292_mRNA

45. anteisopentadecanoyl-1-acylglycerol-3-phosphate O-acyltransferase (rxn10218_c0), EC 2.3.1.51
   fa4coa + 1-anteisopentadecanoyl-sn-glycerol 3-phosphate => CoA + H+ + 1,2-dianteisopentadecanoyl-sn-glycerol 3-phosphate  (cytosol)
   Genes: bin25_SPAdes_re-assembly_contigs.fa_assembly.RAST.CDS.832

46. anteisopentadecanoyl-phosphatidate cytidylyltransferase (rxn10224_c0), EC 2.7.7.41
   CTP + 1,2-dianteisopentadecanoyl-sn-glycerol 3-phosphate => PPi + H+ + CDP-1,2-dianteisopentadecanoylglycerol  (cytosol)
   Genes: bin25_SPAdes_re-assembly_contigs.fa_assembly.RAST.CDS.982 and bin25_SPAdes_re-assembly_contigs.fa_assembly.RAST.CDS.982_mRNA

47. anteisopentadecanoyl-CDPdiacylglycerol-serine O-phosphatidyltransferase (rxn10230_c0), EC 2.7.8.8
   L-Serine + CDP-1,2-dianteisopentadecanoylglycerol => CMP + 2 H+ + Dianteisopentadecanoylphosphatidylserine  (cytosol)
   Genes: bin25_SPAdes_re-assembly_contigs.fa_assembly.RAST.CDS.812_mRNA and bin25_SPAdes_re-assembly_contigs.fa_assembly.RAST.CDS.812

48. anteisopentadecanoyl-phosphatidylserine decarboxylase (rxn10236_c0), EC 4.1.1.65
   2 H+ + Dianteisopentadecanoylphosphatidylserine => CO2 + Dianteisopentadecanoylphosphatidylethanolamine  (cytosol)
   Genes: bin25_SPAdes_re-assembly_contigs.fa_assembly.RAST.CDS.813 and bin25_SPAdes_re-assembly_contigs.fa_assembly.RAST.CDS.813_mRNA

49. anteisopentadecanoyl-CDPdiacylglycerol:sn-glycerol-3-phosphate 3-phosphatidyltransferase (rxn10263_c0), EC 2.7.8.5
   Glycerol-3-phosphate + CDP-1,2-dianteisopentadecanoylglycerol <=> CMP + Dianteisopentadecanoylphosphatidylglycerophosphate  (cytosol)
   Genes: bin25_SPAdes_re-assembly_contigs.fa_assembly.RAST.CDS.984_mRNA and bin25_SPAdes_re-assembly_contigs.fa_assembly.RAST.CDS.984

50. anteisopentadecanoyl-Diacylglycerol kinase (rxn10257_c0), EC 2.7.1.107
   ATP + 1,2-Dianteisopentadecanoyl-sn-glycerol <=> ADP + 1,2-dianteisopentadecanoyl-sn-glycerol 3-phosphate  (cytosol)
   Genes: bin25_SPAdes_re-assembly_contigs.fa_assembly.RAST.CDS.472 and bin25_SPAdes_re-assembly_contigs.fa_assembly.RAST.CDS.472_mRNA

51. isopentadecanoyl-Diacylglycerol kinase (rxn10256_c0), EC 2.7.1.107
   ATP + 1,2-Diisopentadecanoyl-sn-glycerol <=> ADP + 1,2-diisopentadecanoyl-sn-glycerol 3-phosphate  (cytosol)
   Genes: bin25_SPAdes_re-assembly_contigs.fa_assembly.RAST.CDS.472 and bin25_SPAdes_re-assembly_contigs.fa_assembly.RAST.CDS.472_mRNA

52. isopentadecanoyl-phosphatidate cytidylyltransferase (rxn10223_c0), EC 2.7.7.41
   CTP + 1,2-diisopentadecanoyl-sn-glycerol 3-phosphate => PPi + H+ + CDP-1,2-diisopentadecanoylglycerol  (cytosol)
   Genes: bin25_SPAdes_re-assembly_contigs.fa_assembly.RAST.CDS.982 and bin25_SPAdes_re-assembly_contigs.fa_assembly.RAST.CDS.982_mRNA

53. isopentadecanoyl-CDPdiacylglycerol:sn-glycerol-3-phosphate 3-phosphatidyltransferase (rxn10262_c0), EC 2.7.8.5
   Glycerol-3-phosphate + CDP-1,2-diisopentadecanoylglycerol <=> CMP + Diisopentadecanoylphosphatidylglycerophosphate  (cytosol)
   Genes: bin25_SPAdes_re-assembly_contigs.fa_assembly.RAST.CDS.984_mRNA and bin25_SPAdes_re-assembly_contigs.fa_assembly.RAST.CDS.984

54. isopentadecanoyl-CDPdiacylglycerol-serine O-phosphatidyltransferase (rxn10229_c0), EC 2.7.8.8
   L-Serine + CDP-1,2-diisopentadecanoylglycerol => CMP + 2 H+ + Diisopentadecanoylphosphatidylserine  (cytosol)
   Genes: bin25_SPAdes_re-assembly_contigs.fa_assembly.RAST.CDS.812_mRNA and bin25_SPAdes_re-assembly_contigs.fa_assembly.RAST.CDS.812

55. isopentadecanoyl-phosphatidylserine decarboxylase (rxn10235_c0), EC 4.1.1.65
   2 H+ + Diisopentadecanoylphosphatidylserine => CO2 + Diisopentadecanoylphosphatidylethanolamine  (cytosol)
   Genes: bin25_SPAdes_re-assembly_contigs.fa_assembly.RAST.CDS.813 and bin25_SPAdes_re-assembly_contigs.fa_assembly.RAST.CDS.813_mRNA

56. anteisopentadecanoyl-lipoteichoic acid synthesis (n=24), linked, N-acetylglucosamine substituted (rxn10314_c0), EC 2.7.8.-
   24 UDP-N-acetylglucosamine + Anteisopentadecanoyllipoteichoic acid (n=24), linked, unsubstituted <=> 24 UDP + Anteisopentadecanoyllipoteichoic acid (n=24), linked, N-acetyl-D-glucosamine  (cytosol)
   Genes: bin25_SPAdes_re-assembly_contigs.fa_assembly.RAST.CDS.1381_mRNA and bin25_SPAdes_re-assembly_contigs.fa_assembly.RAST.CDS.1381

57. 8-methyl-trans-dec-2-enoyl-ACP:NAD+ oxidoreductase (A-specific) (rxn05435_c0), EC 1.3.1.0
   NADH + H+ + 8-methyl-trans-dec-2-enoyl-ACP => NAD + 8-methyl-decanoyl-ACP  (cytosol)
   Genes: bin25_SPAdes_re-assembly_contigs.fa_assembly.RAST.CDS.355_mRNA and bin25_SPAdes_re-assembly_contigs.fa_assembly.RAST.CDS.355

58. 14-methyl-trans-pentadec-2-enoyl-ACP:NAD+ oxidoreductase (A-specific) (rxn05450_c0), EC 1.3.1.0
   NADH + H+ + 14-methyl-trans-pentadec-2-enoyl-ACP => NAD + 14-methyl-pentadecanoyl-ACP  (cytosol)
   Genes: bin25_SPAdes_re-assembly_contigs.fa_assembly.RAST.CDS.355_mRNA and bin25_SPAdes_re-assembly_contigs.fa_assembly.RAST.CDS.355

59. 13-methyl-trans-tetra-dec-2-enoyl-ACP:NAD+ oxidoreductase (A-specific) (rxn05443_c0), EC 1.3.1.0
   NADH + H+ + 13-methyl-trans-tetra-dec-2-enoyl-ACP => NAD + 13-methyl-tetra-decanoyl-ACP  (cytosol)
   Genes: bin25_SPAdes_re-assembly_contigs.fa_assembly.RAST.CDS.355_mRNA and bin25_SPAdes_re-assembly_contigs.fa_assembly.RAST.CDS.355